504.11 (emmamglass/Bacterial_Pathogens_GENRE_Database): Amino sugar and nucleotide sugar metabolism
Organism: Kingella kingae
14 reactions and 16 genes.
The model file names no subsystems; reactions are grouped by the subsystem or pathway that their identifiers have in BiGG, VMH, KEGG or MetaCyc, so a group may be only a fragment of its pathway.
Gene identifiers with a prefix, such as gdj:Gdia_1396, appear to be sequence matches in KEGG and can belong to other species.

reaction | equation | compartment | EC | gene rule | PMID
chitobiose N-acetylglucosaminohydrolase | Chitobiose + H2O <=> 2 N-Acetyl-beta-D-glucosamine | cytosol | 3.2.1.52 | gdj:Gdia_1396 or fls:GLV81_17580 or kki:KKKWG1_1999 | -
UDP-N-acetylmuramate:NADP+ oxidoreductase | NADP + UDP-MurNAc <=> UDP-N-acetylglucosamine enolpyruvate + NADPH + H+ | cytosol | 1.1.1.158, 1.3.1.98 | kki:KKKWG1_0454 | -
UDP-N-acetylmuramate:NADP+ oxidoreductase | UDP-MurNAc + NAD <=> NADH + H+ + UDP-N-acetylglucosamine enolpyruvate | cytosol | 1.1.1.158, 1.3.1.98 | kki:KKKWG1_0454 | -
UDP-2,4-bis(acetamido)-2,4,6-trideoxy-beta-L-altropyranose hydrolase | UDP-2,4-bis(acetamido)-2,4,6-trideoxy-beta-L-altropyranose + H2O <=> 2,4-Bis(acetamido)-2,4,6-trideoxy-beta-L-altropyranose + UDP | cytosol | 3.6.1.57 | kki:KKKWG1_1880 | -
phosphoenolpyruvate:2,4-bis(acetylamino)-2,4,6-trideoxy-beta-L-altropyranose transferase (phosphate-hydrolysing, 2,7-acetylamino-transfering, 2-carboxy-2-oxoethyl-forming) | H2O + Phosphoenolpyruvate + 2,4-Bis(acetamido)-2,4,6-trideoxy-beta-L-altropyranose => 5,7-Bis(acetylamino)-3,5,7,9-tetradeoxy-L-glycero-alpha-L-manno-2-nonulopyranosonic acid + Phosphate | cytosol | 2.5.1.97 | aff:H3L97_09950 | -
CTP:pseudaminate cytidylyltransferase | CTP + 5,7-Bis(acetylamino)-3,5,7,9-tetradeoxy-L-glycero-alpha-L-manno-2-nonulopyranosonic acid => CMP-5,7-diacetamido-3,5,7,9-tetradeoxy-L-glycero-alpha-L-manno-non-2-ulopyranosonate + PPi + H+ | cytosol | 2.7.7.81 | kki:KKKWG1_1882 | -
Udp-4-Amino-4,6-Dideoxy-N-Acetyl-Beta-L-Altrosamine:2-Oxoglutarate Aminotransferase | UDP-2-acetamido-4-amino-2,4,6-trideoxy-beta-L-altrose + 2-Oxoglutarate <=> UDP-2-acetamido-2,6-dideoxy-beta-L-arabino-4-hexulose + L-Glutamate | cytosol | 2.6.1.92 | tid:Thein_0446 | -
CDP-4-dehydro-3,6-dideoxy-D-glucose:NAD+ 3-oxydoreductase | CDP-4-dehydro-3,6-dideoxy-D-glucose + H2O + NAD <=> CDP-4-dehydro-6-deoxy-D-glucose + NADH + H+ | cytosol | 1.17.1.1 | cste:H3L98_09015 or kki:KKKWG1_1791 | -
CDP-4-dehydro-3,6-dideoxy-D-glucose:NADP+ 3-oxydoreductase | H2O + NADP + CDP-4-dehydro-3,6-dideoxy-D-glucose <=> NADPH + H+ + CDP-4-dehydro-6-deoxy-D-glucose | cytosol | 1.17.1.1 | cste:H3L98_09015 or kki:KKKWG1_1791 | -
Phosphoglucosamine Mutase | D-Glucosamine phosphate <=> D-Glucosamine1-phosphate | cytosol | 5.4.2.10 | kki:KKKWG1_1265 | -
Glucosamine-1-Phosphate N-Acetyltransferase | D-Glucosamine1-phosphate + Acetyl-CoA => CoA + H+ + N-Acetyl-D-glucosamine1-phosphate | cytosol | 2.3.1.157 | kki:KKKWG1_0348 | -
Udp-N-Acetylglucosamine Diphosphorylase | N-Acetyl-D-glucosamine1-phosphate + UTP <=> PPi + UDP-N-acetylglucosamine | cytosol | 2.7.7.23 | kki:KKKWG1_0348 | -
Phosphoenolpyruvate:Udp-N-Acetyl-D-Glucosamine 1-Carboxyvinyl-Transferase | UDP-N-acetylglucosamine + Phosphoenolpyruvate => UDP-N-acetylglucosamine enolpyruvate + Phosphate | cytosol | 2.5.1.7 | mpli:E1742_16830 or sals:SLNWT_0837 or kki:KKKWG1_0151 | -
Udp-N-Acetylglucosamine Hydro-Lyase (Inverting; Udp-2-Acetamido-2,6-Dideoxy-Beta-L-Arabino-Hexos-4-Ulose-Forming) | UDP-N-acetylglucosamine => UDP-2-acetamido-2,6-dideoxy-beta-L-arabino-4-hexulose + H2O | cytosol | 4.2.1.115 | kki:KKKWG1_0889 | -

Genes: gdj:Gdia_1396, fls:GLV81_17580, kki:KKKWG1_1999, kki:KKKWG1_0454, kki:KKKWG1_1880, tid:Thein_0446, cste:H3L98_09015, kki:KKKWG1_1791, mpli:E1742_16830, sals:SLNWT_0837, kki:KKKWG1_0151, kki:KKKWG1_0348, aff:H3L97_09950, kki:KKKWG1_1265, kki:KKKWG1_0889, kki:KKKWG1_1882